Redox Metabolism in an organism or community that the file does not name
Subsystem of SRR9220657.asm1 (Gibbons-Lab/2021_microbiome_course_data), a genome-scale metabolic model of an organism or community that the file does not name. It holds 5 reactions and 9 genes.
The model file names no subsystems; reactions are grouped by the subsystem or pathway that their identifiers have in BiGG, VMH, KEGG or MetaCyc, so a group may be only a fragment of its pathway.

- Formaldehyde + H2O + NAD+ -> Formate + 2 H+ + NADH in the cytosol. Aldehyde dehydrogenase  formaldehyde  NAD (EC 1.2.1.46), encoded by k141_183_162 or k141_56_160 or k141_56_177. Rhea 16425, 16426; KEGG R00604; MetaNetX MNXR95732.
- 2 H+ [cytosol] + Menaquinol 8 [cytosol] + 0.5 O2 [cytosol] -> H2O [cytosol] + 2 H+ [extracellular space] + Menaquinone 8 [cytosol]. CYTBD2, encoded by k141_127_90 and k141_189_91 and k141_42_10. MetaNetX MNXR97032.
- Formyl-CoA(4-) + H2O -> CoA + Formate + H+ in the cytosol. Formyl coa hydrolase (EC 3.1.2.10), encoded by k141_56_41. Rhea 19741, 19742; KEGG R00521; MetaNetX MNXR99473.
- Carboxymycobactin T (R=8 carbon, final carbon is carboxyl group) [cytosol] + Iron (Fe3+) [extracellular space] -> Iron(III) chelated carboxymycobactin T (R=8 carbon, final carbon is carboxyl group) [cytosol]. CMCBTFL, encoded by k141_183_363 and k141_183_364. MetaNetX MNXR96798.
- Iron(III) chelated carboxymycobactin T (R=8 carbon, final carbon is carboxyl group) -> Carboxymycobactin T (R=8 carbon, final carbon is carboxyl group) + Iron (Fe3+) + H+ in the cytosol. CMCBTFU, encoded by k141_183_363 and k141_183_364. MetaNetX MNXR96799.

Genes: k141_183_162, k141_56_160, k141_56_177, k141_183_363, k141_183_364, k141_127_90, k141_189_91, k141_42_10, k141_56_41